Path2Models BMID000000141651: Phenylalanine metabolism
Organism: Wigglesworthia glossinidia endosymbiont of Glossina morsitans morsitans (Yale colony)
2 reactions and 1 gene.
The model assigns no subsystems; reactions are grouped by the KEGG pathway of their KEGG reaction, so a group may be only a fragment of its pathway. Arrows are two-way because the pipeline did not curate directions.

- H(+) + NADH(2-) + acetyl-CoA(4-) ⇌ CoA + acetaldehyde + NAD(+) in the intracellular. acetaldehyde:NAD+ oxidoreductase (CoA-acetylating) (EC 1.2.1.10), no gene assigned.
- 2-oxoglutarate + L-phenylalanine ⇌ keto-phenylpyruvate + L-glutamate in the intracellular. L-Phenylalanine:2-oxoglutarate aminotransferase (EC 2.6.1.1, 2.6.1.24, 2.6.1.42, 2.6.1.5, 2.6.1.57, 2.6.1.58, 2.6.1.60, 2.6.1.7, 2.6.1.9), encoded by MetaCyc_GJU3_665_MONOMER.